AGORA2 Eubacterium rectale M104 1: Fatty acid oxidation
Organism: Eubacterium rectale M104 1
8 reactions and 4 genes.

1. acetyl-CoA C-acyltransferase (butanoyl-CoA) (r), EC 2.3.1.16
   Acetyl-CoA + Butanoyl-CoA <=> 3-Oxohexanoyl-CoA + CoA  (cytosol)
   Genes: 657317.3.peg.2986 or 657317.3.peg.2986

2. acetyl-CoA C-acyltransferase (hexanoyl-CoA) (r), EC 2.3.1.16
   Acetyl-CoA + Hexanoyl-CoA (n-C6:0CoA) <=> 3-Oxooctanoyl-CoA + CoA  (cytosol)
   Genes: 657317.3.peg.2986

3. acetyl-CoA C-acyltransferase (octanoyl-CoA) (r), EC 2.3.1.16
   Acetyl-CoA + Octanoyl-CoA (n-C8:0CoA) <=> 3-Oxodecanoyl-CoA + CoA  (cytosol)
   Genes: 657317.3.peg.2986

4. acetyl-CoA C-acyltransferase (decanoyl-CoA) (r), EC 2.3.1.16
   Acetyl-CoA + Decanoyl-CoA (n-C10:0CoA) <=> 3-Oxododecanoyl-CoA + CoA  (cytosol)
   Genes: 657317.3.peg.2986

5. acetyl-CoA C-acyltransferase (dodecanoyl-CoA) (r), EC 2.3.1.16
   Acetyl-CoA + Dodecanoyl-CoA (n-C12:0CoA) <=> 3-Oxotetradecanoyl-CoA + CoA  (cytosol)
   Genes: 657317.3.peg.2986

6. acetyl-CoA C-acyltransferase (tetradecanoyl-CoA) (r), EC 2.3.1.16
   Acetyl-CoA + Tetradecanoyl-CoA (n-C14:0CoA) <=> 3-oxopalmitoyl-CoA(4-) + CoA  (cytosol)
   Genes: 657317.3.peg.2986

7. Acetyl Coenzyme A Acp Transacylase, EC 2.3.1.38
   acyl carrier protein + Acetyl-CoA <=> Acetyl-ACP + CoA  (cytosol)
   Genes: 657317.3.peg.1971 and 657317.3.peg.1974

8. Malonyl Coenzyme A-Acp Transacylase, EC 2.3.1.85
   acyl carrier protein + Malonyl-CoA <=> CoA + Malonyl-[acyl-carrier protein]  (cytosol)
   Genes: 657317.3.peg.1976